A KEGG organism pathway
Organism: Burkholderia seminalis (Prokaryotes > Bacteria > Betaproteobacteria > Burkholderia)
Projected from a reference pathway through KEGG orthologs, so not all of it need apply to this organism.

## Reaction sequence 1
1) Benzoate => (1R,6S)-1,6-Dihydroxycyclohexa-2,4-diene-1-carboxylate. Benzoate + NADH + H+ + Oxygen <=> (1R,6S)-1,6-Dihydroxycyclohexa-2,4-diene-1-carboxylate + NAD+ (R05621, EC 1.14.12.10). Catalysed by benzoate/toluate 1,2-dioxygenase subunit alpha: WJ12_16760; benzoate/toluate 1,2-dioxygenase subunit beta: WJ12_16755; benzoate/toluate 1,2-dioxygenase reductase component: WJ12_16750.
2) (1R,6S)-1,6-Dihydroxycyclohexa-2,4-diene-1-carboxylate => Catechol. (1R,6S)-1,6-Dihydroxycyclohexa-2,4-diene-1-carboxylate + NAD+ <=> Catechol + NADH + CO2 + H+ (R00813, EC 1.3.1.25). Catalysed by dihydroxycyclohexadiene carboxylate dehydrogenase: benD (WJ12_16745).
3) New starting compound: Toluate => cis-1,2-Dihydroxy-4-methylcyclohexa-3,5-diene-1-carboxylate. Toluate + Oxygen + NADH + H+ <=> cis-1,2-Dihydroxy-4-methylcyclohexa-3,5-diene-1-carboxylate + NAD+ (R05290, EC 1.14.12.-). Catalysed by benzoate/toluate 1,2-dioxygenase subunit alpha: WJ12_16760; benzoate/toluate 1,2-dioxygenase subunit beta: WJ12_16755; benzoate/toluate 1,2-dioxygenase reductase component: WJ12_16750.
4) cis-1,2-Dihydroxy-4-methylcyclohexa-3,5-diene-1-carboxylate => 4-Methylcatechol. cis-1,2-Dihydroxy-4-methylcyclohexa-3,5-diene-1-carboxylate + NAD+ <=> 4-Methylcatechol + CO2 + NADH + H+ (R05292, EC 1.3.1.67). Catalysed by dihydroxycyclohexadiene carboxylate dehydrogenase: benD.
5) New starting compound: o-Toluate => 1,2-Dihydroxy-6-methylcyclohexa-3,5-dienecarboxylate. o-Toluate + Oxygen + NADH + H+ <=> 1,2-Dihydroxy-6-methylcyclohexa-3,5-dienecarboxylate + NAD+ (R05428, EC 1.14.12.-). Catalysed by benzoate/toluate 1,2-dioxygenase subunit alpha: WJ12_16760; benzoate/toluate 1,2-dioxygenase subunit beta: WJ12_16755; benzoate/toluate 1,2-dioxygenase reductase component: WJ12_16750.
6) 1,2-Dihydroxy-6-methylcyclohexa-3,5-dienecarboxylate => 2,3-Dihydroxytoluene. 1,2-Dihydroxy-6-methylcyclohexa-3,5-dienecarboxylate + NAD+ <=> 2,3-Dihydroxytoluene + NADH + CO2 + H+ (R05314, EC 1.3.1.68). Catalysed by dihydroxycyclohexadiene carboxylate dehydrogenase: benD.
7) New starting compound: m-Methylbenzoate => 1,6-Dihydroxy-5-methylcyclohexa-2,4-dienecarboxylate. m-Methylbenzoate + NADH + Oxygen + H+ <=> 1,6-Dihydroxy-5-methylcyclohexa-2,4-dienecarboxylate + NAD+ (R05665, EC 1.14.12.-). Catalysed by benzoate/toluate 1,2-dioxygenase subunit alpha: WJ12_16760; benzoate/toluate 1,2-dioxygenase subunit beta: WJ12_16755; benzoate/toluate 1,2-dioxygenase reductase component: WJ12_16750.
8) 1,6-Dihydroxy-5-methylcyclohexa-2,4-dienecarboxylate => 2,3-Dihydroxytoluene. 1,6-Dihydroxy-5-methylcyclohexa-2,4-dienecarboxylate + NAD+ <=> 2,3-Dihydroxytoluene + CO2 + NADH + H+ (R05309, EC 1.3.1.-). Catalysed by dihydroxycyclohexadiene carboxylate dehydrogenase: benD.

## Reaction sequence 2 (genes listed for only part of it)
1) trans-Cinnamate => cis-3-(3-Carboxyethenyl)-3,5-cyclohexadiene-1,2-diol. trans-Cinnamate + Oxygen + NADH + H+ <=> cis-3-(3-Carboxyethenyl)-3,5-cyclohexadiene-1,2-diol + NAD+ (R06783, EC 1.14.12.19). Catalysed by 3-phenylpropionate/trans-cinnamate dioxygenase ferredoxin reductase component: WJ12_29335; 3-phenylpropionate/trans-cinnamate dioxygenase ferredoxin component: WJ12_29395.
2) cis-3-(3-Carboxyethenyl)-3,5-cyclohexadiene-1,2-diol => trans-2,3-Dihydroxycinnamate. Reaction R06785. No gene is listed for this step.
3) From the substrate of step 1: trans-Cinnamate => trans-3-Hydroxycinnamate. Reaction R06781. No gene is listed for this step.
4) trans-3-Hydroxycinnamate => trans-2,3-Dihydroxycinnamate. trans-3-Hydroxycinnamate + Oxygen + NADH + H+ <=> trans-2,3-Dihydroxycinnamate + H2O + NAD+ (R06787, EC 1.14.13.127). Catalysed by 3-(3-hydroxy-phenyl)propionate hydroxylase: WJ12_03695, WJ12_04670, WJ12_19400, WJ12_20050, WJ12_26040.
5) trans-2,3-Dihydroxycinnamate => 2-Hydroxy-6-ketononatrienedioate. trans-2,3-Dihydroxycinnamate + Oxygen <=> 2-Hydroxy-6-ketononatrienedioate (R06788, EC 1.13.11.16). Catalysed by 2,3-dihydroxyphenylpropionate 1,2-dioxygenase: mhpB (WJ12_26045).
6) 2-Hydroxy-6-ketononatrienedioate => 2-Hydroxy-2,4-pentadienoate. 2-Hydroxy-6-ketononatrienedioate + H2O <=> 2-Hydroxy-2,4-pentadienoate + Fumarate (R06789, EC 3.7.1.14). Catalysed by 2-hydroxy-6-oxonona-2,4-dienedioate hydrolase: WJ12_26070.
7) 2-Hydroxy-2,4-pentadienoate => 4-Hydroxy-2-oxopentanoate. 2-Hydroxy-2,4-pentadienoate + H2O <=> 4-Hydroxy-2-oxopentanoate (R02601, EC 4.2.1.80). Catalysed by 2-keto-4-pentenoate hydratase: WJ12_26050.
8) 4-Hydroxy-2-oxopentanoate => Acetaldehyde. Acetaldehyde + Pyruvate <=> 4-Hydroxy-2-oxopentanoate (R00750, EC 4.1.3.39). Catalysed by 4-hydroxy 2-oxovalerate aldolase: WJ12_26060.
9) Acetaldehyde => Acetyl-CoA. Acetaldehyde + CoA + NAD+ <=> Acetyl-CoA + NADH + H+ (R00228, EC 1.2.1.10). Catalysed by acetaldehyde dehydrogenase: WJ12_26055.

## Reaction sequence 3
1) 3,4-Dihydroxyphenylacetate => 2-Hydroxy-5-carboxymethylmuconate semialdehyde. 3,4-Dihydroxyphenylacetate + Oxygen <=> 2-Hydroxy-5-carboxymethylmuconate semialdehyde (R03303, EC 1.13.11.15). Catalysed by 3,4-dihydroxyphenylacetate 2,3-dioxygenase: WJ12_26645.
2) 2-Hydroxy-5-carboxymethylmuconate semialdehyde => 5-Carboxymethyl-2-hydroxymuconate. 2-Hydroxy-5-carboxymethylmuconate semialdehyde + NAD+ + H2O <=> 5-Carboxymethyl-2-hydroxymuconate + NADH + H+ (R04418, EC 1.2.1.60). Catalysed by 5-carboxymethyl-2-hydroxymuconic-semialdehyde dehydrogenase: WJ12_26640.
3) 5-Carboxymethyl-2-hydroxymuconate <=> 5-Carboxy-2-oxohept-3-enedioate (R04379, EC 5.3.3.10). Catalysed by 5-carboxymethyl-2-hydroxymuconate isomerase: WJ12_26650.
4) 5-Carboxy-2-oxohept-3-enedioate => 2-Hydroxyhepta-2,4-dienedioate. 5-Carboxy-2-oxohept-3-enedioate <=> 2-Hydroxyhepta-2,4-dienedioate + CO2 (R04380, EC 4.1.1.68). Catalysed by 5-oxopent-3-ene-1,2,5-tricarboxylate decarboxylase / 2-hydroxyhepta-2,4-diene-1,7-dioate isomerase: WJ12_26630, WJ12_26635.
5) 2-Hydroxyhepta-2,4-dienedioate => 2-Oxohept-3-enedioate. 2-Oxohept-3-enedioate <=> 2-Hydroxyhepta-2,4-dienedioate (R04134, EC 5.3.3.-). Catalysed by 5-oxopent-3-ene-1,2,5-tricarboxylate decarboxylase / 2-hydroxyhepta-2,4-diene-1,7-dioate isomerase: WJ12_26630, WJ12_26635.

## Reaction sequence 4
1) Catechol => cis,cis-Muconate. Catechol + Oxygen <=> cis,cis-Muconate (R00817, EC 1.13.11.1). Catalysed by catechol 1,2-dioxygenase: WJ12_16765, WJ12_24025.
2) cis,cis-Muconate <=> (S)-5-Oxo-2,5-dihydrofuran-2-acetate (R06989, EC 5.5.1.1). Catalysed by muconate cycloisomerase: WJ12_16770, WJ12_24030.
3) (S)-5-Oxo-2,5-dihydrofuran-2-acetate <=> 2-Oxo-2,3-dihydrofuran-5-acetate (R06990, EC 5.3.3.4). Catalysed by muconolactone D-isomerase: WJ12_24020.
4) 2-Oxo-2,3-dihydrofuran-5-acetate => 3-Oxoadipate. 2-Oxo-2,3-dihydrofuran-5-acetate + H2O <=> 3-Oxoadipate (R02991, EC 3.1.1.24). Catalysed by 3-oxoadipate enol-lactonase: WJ12_20870.

## Reaction sequence 5 (genes listed for only part of it)
1) p-Xylene => 4-Methylbenzyl alcohol. Reaction R05288. No gene is listed for this step.
2) 4-Methylbenzyl alcohol => p-Tolualdehyde. 4-Methylbenzyl alcohol + NAD+ <=> p-Tolualdehyde + NADH + H+ (R05282, EC 1.1.1.90). Catalysed by aryl-alcohol dehydrogenase: WJ12_16795.
3) p-Tolualdehyde => Toluate. p-Tolualdehyde + NADP+ + H2O <=> Toluate + NADPH + H+ (R05289, EC 1.2.1.28). Catalysed by benzaldehyde dehydrogenase (NAD): WJ12_16790, WJ12_29795.
4) New starting compound: o-Xylene => 2-Methylbenzyl alcohol. Reaction R05442. No gene is listed for this step.
5) 2-Methylbenzyl alcohol => 2-Methylbenzaldehyde. 2-Methylbenzyl alcohol + NAD+ <=> 2-Methylbenzaldehyde + NADH + H+ (R05348, EC 1.1.1.90). Catalysed by aryl-alcohol dehydrogenase: WJ12_16795.
6) 2-Methylbenzaldehyde => o-Toluate. 2-Methylbenzaldehyde + NADP+ + H2O <=> o-Toluate + NADPH + H+ (R05663, EC 1.2.1.28). Catalysed by benzaldehyde dehydrogenase (NAD): WJ12_16790, WJ12_29795.
7) New starting compound: m-Xylene => 3-Methylbenzyl alcohol. Reaction R05443. No gene is listed for this step.
8) 3-Methylbenzyl alcohol => 3-Methylbenzaldehyde. 3-Methylbenzyl alcohol + NAD+ <=> 3-Methylbenzaldehyde + NADH + H+ (R05347, EC 1.1.1.90). Catalysed by aryl-alcohol dehydrogenase: WJ12_16795.
9) 3-Methylbenzaldehyde => m-Methylbenzoate. 3-Methylbenzaldehyde + NADP+ + H2O <=> m-Methylbenzoate + NADPH + H+ (R05664, EC 1.2.1.28). Catalysed by benzaldehyde dehydrogenase (NAD): WJ12_16790, WJ12_29795.

## Reaction sequence 6 (genes listed for only part of it)
1) Toluene => Benzyl alcohol. Reaction R02550. No gene is listed for this step.
2) Benzyl alcohol => Benzaldehyde. Benzyl alcohol + NAD+ <=> Benzaldehyde + NADH + H+ (R01763, EC 1.1.1.90). Catalysed by aryl-alcohol dehydrogenase: WJ12_16795.
3) Benzaldehyde => Benzoate. Benzaldehyde + NAD+ + H2O <=> Benzoate + NADH + H+ (R01419, EC 1.2.1.28). Catalysed by benzaldehyde dehydrogenase (NAD): WJ12_16790, WJ12_29795.

## Further reactions
- Catechol => 2-Hydroxymuconate semialdehyde. Catechol + Oxygen <=> 2-Hydroxymuconate semialdehyde (R00816, EC 1.13.11.2). Catalysed by catechol 2,3-dioxygenase: WJ12_20035.
- 2-Hydroxymuconate <=> gamma-Oxalocrotonate (R03966, EC 5.3.2.6). Catalysed by 4-oxalocrotonate tautomerase: WJ12_23200, WJ12_24405, WJ12_29250.
- 4-Methylcatechol => 2-Hydroxy-5-methyl-cis,cis-muconic semialdehyde. 4-Methylcatechol + Oxygen <=> 2-Hydroxy-5-methyl-cis,cis-muconic semialdehyde (R05295, EC 1.13.11.2). Catalysed by catechol 2,3-dioxygenase: WJ12_20035.
- 2-Hydroxy-5-methyl-cis,cis-muconate <=> 2-Oxo-5-methyl-cis-muconate (R05389, EC 5.3.2.6). Catalysed by 4-oxalocrotonate tautomerase: WJ12_23200, WJ12_24405, WJ12_29250.
- Succinate + 2-Hydroxy-2,4-pentadienoate => 2-Hydroxy-6-oxonona-2,4-diene-1,9-dioate. 2-Hydroxy-2,4-pentadienoate + Succinate <=> 2-Hydroxy-6-oxonona-2,4-diene-1,9-dioate + H2O (R02603, EC 3.7.1.14). Catalysed by 2-hydroxy-6-oxonona-2,4-dienedioate hydrolase: WJ12_26070.
- 4-Methylcatechol => 3-Methyl-cis,cis-hexadienedioate. 4-Methylcatechol + Oxygen <=> 3-Methyl-cis,cis-hexadienedioate (R05299, EC 1.13.11.1). Catalysed by catechol 1,2-dioxygenase: WJ12_16765, WJ12_24025.
- 3-Methyl-cis,cis-hexadienedioate <=> 3-Methylmuconolactone (R09229, EC 5.5.1.1). Catalysed by muconate cycloisomerase: WJ12_16770, WJ12_24030.
- Toluate => cis-1,2-Dihydroxy-4-methylcyclohexa-3,5-diene-1-carboxylate. Toluate + Oxygen + NADPH + H+ <=> cis-1,2-Dihydroxy-4-methylcyclohexa-3,5-diene-1-carboxylate + NADP+ (R05291, EC 1.14.12.-). Catalysed by benzoate/toluate 1,2-dioxygenase subunit alpha: WJ12_16760; benzoate/toluate 1,2-dioxygenase subunit beta: WJ12_16755; benzoate/toluate 1,2-dioxygenase reductase component: WJ12_16750.
- cis-1,2-Dihydroxy-4-methylcyclohexa-3,5-diene-1-carboxylate => 4-Methylcatechol. cis-1,2-Dihydroxy-4-methylcyclohexa-3,5-diene-1-carboxylate + NADP+ <=> 4-Methylcatechol + CO2 + NADPH + H+ (R05293, EC 1.3.1.67). Catalysed by dihydroxycyclohexadiene carboxylate dehydrogenase: benD.
- 3,4-Dihydroxybenzoate => 3-Carboxy-cis,cis-muconate. 3,4-Dihydroxybenzoate + Oxygen <=> 3-Carboxy-cis,cis-muconate (R01631, EC 1.13.11.3). Catalysed by protocatechuate 3,4-dioxygenase, alpha subunit: WJ12_26325; protocatechuate 3,4-dioxygenase, beta subunit: WJ12_26330.
- 3-Carboxy-cis,cis-muconate => 2-Carboxy-2,5-dihydro-5-oxofuran-2-acetate. 2-Carboxy-2,5-dihydro-5-oxofuran-2-acetate <=> 3-Carboxy-cis,cis-muconate (R03307, EC 5.5.1.2). Catalysed by 3-carboxy-cis,cis-muconate cycloisomerase: WJ12_20865.
- 2-Carboxy-2,5-dihydro-5-oxofuran-2-acetate => 2-Oxo-2,3-dihydrofuran-5-acetate. 2-Carboxy-2,5-dihydro-5-oxofuran-2-acetate <=> 2-Oxo-2,3-dihydrofuran-5-acetate + CO2 (R03470, EC 4.1.1.44). Catalysed by 4-carboxymuconolactone decarboxylase: WJ12_09240, WJ12_20875, WJ12_23435, WJ12_25875, WJ12_33080.
- 4-Hydroxybenzoate => 3,4-Dihydroxybenzoate. 4-Hydroxybenzoate + Oxygen + NADPH + H+ <=> 3,4-Dihydroxybenzoate + NADP+ + H2O (R01298, EC 1.14.13.2). Catalysed by p-hydroxybenzoate 3-monooxygenase: WJ12_20850.
- Benzoate => (1R,6S)-1,6-Dihydroxycyclohexa-2,4-diene-1-carboxylate. Benzoate + NADPH + H+ + Oxygen <=> (1R,6S)-1,6-Dihydroxycyclohexa-2,4-diene-1-carboxylate + NADP+ (R05622, EC 1.14.12.10). Catalysed by benzoate/toluate 1,2-dioxygenase subunit alpha: WJ12_16760; benzoate/toluate 1,2-dioxygenase subunit beta: WJ12_16755; benzoate/toluate 1,2-dioxygenase reductase component: WJ12_16750.
- 2,3-Dihydroxytoluene => 2-Hydroxy-6-keto-2,4-heptadienoate. 2,3-Dihydroxytoluene + Oxygen <=> 2-Hydroxy-6-keto-2,4-heptadienoate (R04089, EC 1.13.11.2). Catalysed by catechol 2,3-dioxygenase: WJ12_20035.
- 3-Hydroxybenzaldehyde => 3-Hydroxybenzoate. 3-Hydroxybenzaldehyde + NAD+ + H2O <=> 3-Hydroxybenzoate + NADH + H+ (R07667, EC 1.2.1.28). Catalysed by benzaldehyde dehydrogenase (NAD): WJ12_16790, WJ12_29795.
- Phenol => 4-Hydroxybenzoate. 4-Hydroxybenzoate <=> Phenol + CO2 (R01238, EC 4.1.1.61). Catalysed by flavin prenyltransferase: WJ12_02160.
- epsilon-Caprolactone => 6-Hydroxyhexanoic acid. epsilon-Caprolactone + H2O <=> 6-Hydroxyhexanoic acid (R03751, EC 3.1.1.17, 3.1.1.83). Catalysed by gluconolactonase: WJ12_31235; epsilon-lactone hydrolase: WJ12_13740, WJ12_27970.
- 4-Hydroxyphenylacetate => 3,4-Dihydroxyphenylacetate. 4-Hydroxyphenylacetate + Oxygen + NADH + H+ <=> 3,4-Dihydroxyphenylacetate + NAD+ + H2O (R02698, EC 1.14.14.9). Catalysed by 4-hydroxyphenylacetate 3-monooxygenase: WJ12_23670; flavin reductase (NADH): WJ12_23160.
- 3-Vinylcatechol => 2-Hydroxy-6-oxoocta-2,4,7-trienoate. 3-Vinylcatechol + Oxygen <=> 2-Hydroxy-6-oxoocta-2,4,7-trienoate (R05404, EC 1.13.11.2). Catalysed by catechol 2,3-dioxygenase: WJ12_20035.
- 2-Chloromaleylacetate => 2-Maleylacetate. 2-Chloromaleylacetate + NADH <=> 2-Maleylacetate + NAD+ + Cl- (R05355, EC 1.3.1.32). Catalysed by maleylacetate reductase: WJ12_06605, WJ12_22335, WJ12_23735.
- (4R,7R)-4-Isopropenyl-7-methyl-2-oxo-oxepanone => (3R)-6-Hydroxy-3-isopropenyl-heptanoate. (4R,7R)-4-Isopropenyl-7-methyl-2-oxo-oxepanone + H2O <=> (3R)-6-Hydroxy-3-isopropenyl-heptanoate (R06390, EC 3.1.1.83). Catalysed by epsilon-lactone hydrolase: WJ12_13740, WJ12_27970.
- 3-(3-Hydroxyphenyl)propanoic acid => 3-(2,3-Dihydroxyphenyl)propanoate. 3-(3-Hydroxyphenyl)propanoic acid + Oxygen + NADH + H+ <=> 3-(2,3-Dihydroxyphenyl)propanoate + H2O + NAD+ (R06786, EC 1.14.13.127). Catalysed by 3-(3-hydroxy-phenyl)propionate hydroxylase: WJ12_03695, WJ12_04670, WJ12_19400, WJ12_20050, WJ12_26040.
- 3-(2,3-Dihydroxyphenyl)propanoate => 2-Hydroxy-6-oxonona-2,4-diene-1,9-dioate. 3-(2,3-Dihydroxyphenyl)propanoate + Oxygen <=> 2-Hydroxy-6-oxonona-2,4-diene-1,9-dioate (R04376, EC 1.13.11.16). Catalysed by 2,3-dihydroxyphenylpropionate 1,2-dioxygenase: mhpB.
- Phenylpropanoate => cis-3-(Carboxy-ethyl)-3,5-cyclo-hexadiene-1,2-diol. Phenylpropanoate + Oxygen + NADH + H+ <=> cis-3-(Carboxy-ethyl)-3,5-cyclo-hexadiene-1,2-diol + NAD+ (R06782, EC 1.14.12.19). Catalysed by 3-phenylpropionate/trans-cinnamate dioxygenase ferredoxin reductase component: WJ12_29335; 3-phenylpropionate/trans-cinnamate dioxygenase ferredoxin component: WJ12_29395.
- 1-Hydroxymethylnaphthalene => 1-Naphthaldehyde. 1-Hydroxymethylnaphthalene + NAD+ <=> 1-Naphthaldehyde + NADH + H+ (R06917, EC 1.1.1.1). Catalysed by S-(hydroxymethyl)glutathione dehydrogenase / alcohol dehydrogenase: WJ12_13050; alcohol dehydrogenase, propanol-preferring: WJ12_16155, WJ12_27885.
- (2-Naphthyl)methanol => 2-Naphthaldehyde. (2-Naphthyl)methanol + NAD+ <=> 2-Naphthaldehyde + NADH + H+ (R06927, EC 1.1.1.1). Catalysed by S-(hydroxymethyl)glutathione dehydrogenase / alcohol dehydrogenase: WJ12_13050; alcohol dehydrogenase, propanol-preferring: WJ12_16155, WJ12_27885.
- 2-Bromomaleylacetate => 2-Maleylacetate. 2-Bromomaleylacetate + NADH + H+ <=> 2-Maleylacetate + NAD+ + Bromide (R07781, EC 1.3.1.32). Catalysed by maleylacetate reductase: WJ12_06605, WJ12_22335, WJ12_23735.
- 2-Fluorobenzoate => 6-Fluorocyclohexadiene-cis,cis-1,2-diol-1-carboxylate. 2-Fluorobenzoate + NADH + H+ + Oxygen <=> 6-Fluorocyclohexadiene-cis,cis-1,2-diol-1-carboxylate + NAD+ (R08101, EC 1.14.12.10). Catalysed by benzoate/toluate 1,2-dioxygenase subunit alpha: WJ12_16760; benzoate/toluate 1,2-dioxygenase subunit beta: WJ12_16755; benzoate/toluate 1,2-dioxygenase reductase component: WJ12_16750.
- 3-Fluorobenzoate => 5-Fluorocyclohexadiene-cis,cis-1,2-diol-1-carboxylate. 3-Fluorobenzoate + NADH + H+ + Oxygen <=> 5-Fluorocyclohexadiene-cis,cis-1,2-diol-1-carboxylate + NAD+ (R08109, EC 1.14.12.10). Catalysed by benzoate/toluate 1,2-dioxygenase subunit alpha: WJ12_16760; benzoate/toluate 1,2-dioxygenase subunit beta: WJ12_16755; benzoate/toluate 1,2-dioxygenase reductase component: WJ12_16750.
- 5-Fluorocyclohexadiene-cis,cis-1,2-diol-1-carboxylate => 4-Fluorocatechol. 5-Fluorocyclohexadiene-cis,cis-1,2-diol-1-carboxylate + NAD+ <=> 4-Fluorocatechol + NADH + CO2 + H+ (R08112, EC 1.3.1.25). Catalysed by dihydroxycyclohexadiene carboxylate dehydrogenase: benD.
- 4-Fluorobenzoate => 4-Fluorocyclohexadiene-cis,cis-1,2-diol-1-carboxylate. 4-Fluorobenzoate + NADH + H+ + Oxygen <=> 4-Fluorocyclohexadiene-cis,cis-1,2-diol-1-carboxylate + NAD+ (R08110, EC 1.14.12.10). Catalysed by benzoate/toluate 1,2-dioxygenase subunit alpha: WJ12_16760; benzoate/toluate 1,2-dioxygenase subunit beta: WJ12_16755; benzoate/toluate 1,2-dioxygenase reductase component: WJ12_16750.
- 4-Fluorocyclohexadiene-cis,cis-1,2-diol-1-carboxylate => 4-Fluorocatechol. 4-Fluorocyclohexadiene-cis,cis-1,2-diol-1-carboxylate + NAD+ <=> 4-Fluorocatechol + NADH + CO2 + H+ (R08113, EC 1.3.1.25). Catalysed by dihydroxycyclohexadiene carboxylate dehydrogenase: benD.

The pathway described above: Degradation of aromatic compounds - Burkholderia seminalis
KEGG pathway bsem01220
Class: Pathway map

Microorganisms are known to be capable of degrading diverse chemical substances including man-made chemicals in the environment that are mostly aromatic compounds. This diagram illustrates combination patterns of reaction modules for biodegradation of aromatic compounds, consisting of three main types of ring dihydroxylation modules, followed by meta- or ortho-cleavage modules, together with an optional preprocessing module for converting methyl group to carboxyl group on the aromatic ring.

## Modules complete in this genome
- Homoprotocatechuate degradation, homoprotocatechuate => 2-oxohept-3-enedioate (M00533)
- Trans-cinnamate degradation, trans-cinnamate => acetyl-CoA (M00545)
- Benzoate degradation, benzoate => catechol / methylbenzoate => methylcatechol (M00551)
- Catechol ortho-cleavage, catechol => 3-oxoadipate (M00568)
